KBase model GCF_000264455.2: Sulfur metabolism
Organism: Tistrella mobilis KA081020-065
3 reactions and 2 genes.
The model file names no subsystems; reactions are grouped by the subsystem or pathway that their identifiers have in BiGG, VMH, KEGG or MetaCyc, so a group may be only a fragment of its pathway.

reaction | equation | compartment | EC | gene rule | PMID
AMP,sulfite:thioredoxin-disulfide oxidoreductase(adenosine-5'-phosphosulfate-forming) | APS + trdrd => AMP + H+ + Sulfite + trdox | cytosol | 1.8.4.10 | TMO_RS11750 | -
hydrogen-sulfide:NADP+ oxidoreductase | 3 H2O + 3 NADP + H2S <=> 3 NADPH + 3 H+ + Sulfite | cytosol | 1.8.1.2, 1.8.2.2 | TMO_RS27690 | -
adenosine 3',5'-bisphosphate,sulfite:oxidized-thioredoxin oxidoreductase (3'-phosphoadenosine-5'-phosphosulfate -forming) | 3-phosphoadenylylsulfate + trdrd => Adenosine 3-5-bisphosphate + H+ + Sulfite + trdox | cytosol | 1.8.4.8 | TMO_RS11750 | -